3-methylbutanol biosynthesis (engineered) in Parabacteroides distasonis ATCC 8503
Subsystem of Generated by homology with MetaCyc database (JunGeng/Microbiota-D3), a genome-scale metabolic model of Parabacteroides distasonis ATCC 8503. It holds 3 reactions and 3 genes.

- (2R,3S)-3-isopropylmalate ⇌ 2-isopropylmaleate + H2O in the system. (2R,3S)-3-isopropylmalate hydro-lyase (2-isopropylmaleate-forming), encoded by leuD [WP_005854475.1] or leuC [WP_005864399.1]. Rhea 10676; KEGG R04001.
- 2-isopropylmaleate + H2O ⇌ (2S)-2-isopropylmalate in the system. 3-isopropylmalate dehydratase;(2S)-2-isopropylmalate hydro-lyase (2-isopropylmaleate-forming), encoded by leuD [WP_005854475.1] or leuC [WP_005864399.1]. Rhea 16296; KEGG R03968.
- 3-methyl-2-oxobutanoate + acetyl-CoA + H2O → (2S)-2-isopropylmalate + CoA + H+ in the system. 2-isopropylmalate synthase (EC 2.3.3.13), encoded by WP_011966677.1. Rhea 21525; KEGG R01213.

Genes: leuD, leuC, WP_011966677.1